AGORA2 Klebsiella pneumoniae VAKPC297: Vitamin B2 metabolism
Organism: Klebsiella pneumoniae VAKPC297
16 reactions and 23 genes.
Reactions are grouped by the subsystem they have in other AGORA2 strains.

1. 3,4-Dihydroxy-2-butanone-4-phosphate synthase (DB4PS), EC 4.1.99.12
   D-ribulose 5-phosphate(2-) => 3,4-dihydroxy-2-butanone 4-phosphate + Formate + proton  (cytoplasm)
   Genes: 1284831.3."1998_6.peg or 1284831.3.3705_6".peg

2. riboflavin synthase (RBFSa), EC 2.5.1.9
   4-(1-D-Ribitylamino)-5-aminouracil + 3,4-dihydroxy-2-butanone 4-phosphate => 6,7-Dimethyl-8-(1-D-ribityl)lumazine + 2 Water + hydrogenphosphate  (cytoplasm)
   Genes: 1284831.3.3284_8.peg

3. riboflavin synthase (RBFSb), EC 2.5.1.9
   2 6,7-Dimethyl-8-(1-D-ribityl)lumazine => 4-(1-D-Ribitylamino)-5-aminouracil + Riboflavin  (cytoplasm)
   Genes: 1284831.3.1271_10.peg

4. CTP:riboflavin 5-phosphotransferase (RBF5PT)
   CTP + Riboflavin <=> CDP + FMN + proton  (cytoplasm)
   Genes: WP_002917950.1

5. Acid Phosphatase (FMN) (ACP1_FMN_), EC 3.1.3.2
   FMN + Water => hydrogenphosphate + Riboflavin  (cytoplasm)
   Genes: WP_002895889.1 or WP_004151530.1

6. Riboflavin Kinase (RBFK), EC 2.7.1.26
   ATP + Riboflavin => ADP + FMN + proton  (cytoplasm)
   Genes: 1284831.3.1839_17_19.peg

7. FMN Adenylyltransferase (FMNAT), EC 2.7.7.2
   ATP + FMN + proton => Flavin adenine dinucleotide oxidized + Diphosphate  (cytoplasm)
   Genes: 1284831.3.1839_17_19.peg

8. FMN reductase (FMNRx), EC 1.5.1.29
   FMN + proton + Nicotinamide adenine dinucleotide - reduced => Reduced FMN + Nicotinamide adenine dinucleotide  (cytoplasm)
   Genes: WP_002898812.1 or HK45_RS24235

9. diaminohydroxyphosphoribosylaminopryrimidine deaminase (25drapp) (DHPPDA2), EC 3.5.4.26
   2,5-Diamino-6-(ribosylamino)-4-(3H)-pyrimidinone 5-phosphate + Water + proton => 5-Amino-6-(5-phosphoribosylamino)uracil + Ammonium  (cytoplasm)
   Genes: 1284831.3.3285_2_5.peg

10. 5-amino-6-(5-phosphoribosylamino)uracil reductase (APRAUR), EC 1.1.1.193
   5-Amino-6-(5-phosphoribosylamino)uracil + proton + Nicotinamide adenine dinucleotide phosphate - reduced => 5-Amino-6-(5-phosphoribitylamino)uracil + Nicotinamide adenine dinucleotide phosphate  (cytoplasm)
   Genes: 1284831.3.3285_2_5.peg

11. pyrimidine phosphatase (PMDPHT), EC 3.1.3.-
   5-Amino-6-(5-phosphoribitylamino)uracil + Water => 4-(1-D-Ribitylamino)-5-aminouracil + hydrogenphosphate  (cytoplasm)
   Genes: WP_002911505.1

12. Ferroxidase (FERO), EC 1.16.3.1
   4 Fe2+ + 4 proton + O2 => 4 Fe3+ + 2 Water  (cytoplasm)
   Genes: HK45_RS04780

13. GTP cyclohydrolase II (GTPCII), EC 3.5.4.25
   GTP + 3 Water => 2,5-Diamino-6-hydroxy-4-(5-phosphoribosylamino)-pyrimidine + Formate + 2 proton + Diphosphate  (cytoplasm)
   Genes: 1284831.3.3705_6.peg

14. diaminohydroxyphosphoribosylaminopyrimidine deaminase (DHPPDA), EC 3.5.4.26
   2,5-Diamino-6-hydroxy-4-(5-phosphoribosylamino)-pyrimidine + Water + proton => 5-Amino-6-(5-phosphoribosylamino)uracil + Ammonium  (cytoplasm)
   Genes: ((WP_004152032.1 or HK45_RS10940) and HK45_RS10940) or WP_002905525.1 or HK45_RS20010

15. GTP diphosphokinase (GTPDPK), EC 2.7.6.5
   ATP + GTP => AMP + Guanosine 3-diphosphate 5-triphosphate + proton  (cytoplasm)
   Genes: HK45_RS06965 or HK45_RS03820

16. 5-Nucleotidase (dTMP) (NTD5_a), EC 3.1.3.35, 3.1.3.5, 3.1.3.89
   Water + NMN => hydrogenphosphate + N-Ribosylnicotinamide  (cytoplasm)
   Genes: HK45_RS11435 or HK45_RS22305 or HK45_RS05230